Reactions with no subsystem in Klebsiella variicola (strain At-22) (part 1 of 6)
Subsystem of Path2Models BMID000000141121, a genome-scale metabolic model of Klebsiella variicola (strain At-22). It holds 911 reactions and 813 genes.

reaction | equation | compartment | EC | gene rule | PMID
R07462 | C15814 ⇌ C15815 | intracellular | 2.7.7.73 | Kvar_4868 | -
R07465 | 2-iminoacetate + C15815 + L-tyrosine zwitterion ⇌ 4-methyl-5-(2-phosphonatooxyethyl)thiazole(2-) | intracellular | - | Kvar_4870 | -
R07464 | 4-methyl-5-(2-phosphonatooxyethyl)thiazole(2-) ⇌ C15815 + 1-deoxy-D-xylulose 5-phosphate(2-) + L-tyrosine zwitterion | intracellular | - | Kvar_4870 or Kvar_4871 | -
MNXR24802_i | 2-iminoacetate + 1-deoxy-D-xylulose 5-phosphate(2-) + a thiocarboxy-adenylated-[ThiS-Protein] ⇌ a ThiS sulfur-carrier protein + 2 H2O + (R,Z)- 2-(2-carboxy-4-methylthiazol-5(2H)-ylidene)ethyl phosphate | intracellular | 2.8.1.10 | - | -
MNXR24017_i | diphosphate(3-) + a carboxy-adenylated-[ThiS sulfur-carrier protein] ⇌ a ThiS sulfur-carrier protein + ATP | intracellular | 2.7.7.73 | - | -
MNXR62641_i | 2 H(+) + 2-Methyl-4-amino-5-hydroxymethylpyrimidine diphosphate + (R,Z)- 2-(2-carboxy-4-methylthiazol-5(2H)-ylidene)ethyl phosphate ⇌ diphosphate(3-) + CO(2) + thiamine(1+) monophosphate(2-) | intracellular | 2.5.1.3 | MetaCyc_GHXG_4956_MONOMER | -
pyruvate:NAD+ 2-oxidoreductase (CoA-acetylating) | CoA + pyruvate + NAD(+) ⇌ NADH(2-) + CO(2) + acetyl-CoA(4-) | intracellular | 1.2.1.-, 1.2.1.51, 1.2.4.1, 1.8.1.4, 2.3.1.12 | Kvar_1911 or Kvar_3372 or Kvar_3445 or Kvar_3521 or Kvar_4121 or Kvar_4122 or Kvar_4123 or Kvar_4124 or Kvar_4262 or Kvar_4263 or Kvar_4264 or Kvar_4520 or MetaCyc_GHXG_4336_MONOMER | -
Acetyl-CoA:carbon-dioxide ligase (ADP-forming) | acetyl-CoA(4-) + Carboxybiotin-carboxyl-carrier protein ⇌ malonyl-CoA(5-) + Holo-[carboxylase] | intracellular | 6.4.1.2 | Kvar_0434 or Kvar_0435 or Kvar_1348 or Kvar_4118 or Kvar_4183 | -
biotin-carboxyl-carrier-protein:carbon-dioxide ligase (ADP-forming) | ATP + bicarbonate + Holo-[carboxylase] ⇌ Carboxybiotin-carboxyl-carrier protein + ADP + phosphate | intracellular | 6.3.4.14 | Kvar_0434 or Kvar_4118 or Kvar_0435 or Kvar_1348 or Kvar_4183 | -
MNXR55828_i | (R)-dihydrolipoamide + acetyl-CoA(4-) ⇌ CoA + S-acetyldihydrolipoamide | intracellular | 2.3.1.12 | MetaCyc_GHXG_4190_MONOMER | -
MNXR24111_i | CoA + a [pyruvate dehydrogenase E2 protein] N6-S-acetyldihydrolipoyl-L-lysine ⇌ a [pyruvate dehydrogenase E2 protein] N6-dihydrolipoyl-L-lysine + acetyl-CoA(4-) | intracellular | 2.3.1.12 | MetaCyc_GHXG_4190_MONOMER | -
MNXR24110_i | H(+) + NADH(2-) + a [pyruvate dehydrogenase E2 protein] N6-lipoyl-L-lysine ⇌ a [pyruvate dehydrogenase E2 protein] N6-dihydrolipoyl-L-lysine + NAD(+) | intracellular | 1.8.1.4 | - | -
2-Propyn-1-al:NAD+ oxidoreductase | H2O + prop-2-ynal + NAD(+) ⇌ 2 H(+) + NADH(2-) + propynoate | intracellular | 1.2.1.3 | Kvar_1079 | -
2-Oxoglutarate dehydrogenase complex | CoA + 2-oxoglutarate + NAD(+) ⇌ NADH(2-) + CO(2) + succinyl-CoA(5-) | intracellular | 1.2.1.52, 1.2.4.2, 1.8.1.4, 2.3.1.61 | Kvar_3638 or Kvar_3639 or Kvar_4124 or Kvar_4262 | -
2-oxoglutarate:[dihydrolipoyllysine-residue succinyltransferase]-lipoyllysine 2-oxidoreductase (decarboxylating, acceptor-succinylating) | 2 H(+) + 2-oxoglutarate + Enzyme N6-(lipoyl)lysine ⇌ CO(2) + [Dihydrolipoyllysine-residue succinyltransferase] S-succinyldihydrolipoyllysine | intracellular | 1.2.4.2 | Kvar_3638 or Kvar_3639 or Kvar_4124 or Kvar_4262 | -
R09094 | H(+) + formate ⇌ CO(2) + H2 | intracellular | - | Kvar_2184 or Kvar_2438 or Kvar_2439 or Kvar_2440 or Kvar_4765 or Kvar_5032 or Kvar_5033 or Kvar_5034 or Kvar_5035 or MetaCyc_GHXG_2228_MONOMER | -
RXN-13158.c | NAD(+) + (2R,3S)-3-isopropylmalate(2-) ⇌ NADH(2-) + CO(2) + 4-methyl-2-oxopentanoate | intracellular | 1.1.1.85 | Kvar_4304 or MetaCyc_GHXG_4378_MONOMER | -
MNXR19386_i | CoA + CO(2) + an acetoacetyl-[acp] ⇌ acetyl-CoA(4-) + a malonyl-[acp] | intracellular | 2.3.1.180 | MetaCyc_GHXG_2582_MONOMER or MetaCyc_GHXG_3334_MONOMER | -
MNXR37931_i | a cis-Δ3-decenoyl-[acp] + a malonyl-[acp] ⇌ a 3-oxo-cis-Δ5-dodecenoyl-[acp] + CO(2) + holo-[acyl-carrier protein] | intracellular | - | MetaCyc_GHXG_2582_MONOMER or MetaCyc_GHXG_3334_MONOMER | -
MNXR24130_i | H(+) + a 3-oxo-cis-Δ5-dodecenoyl-[acp] + NADPH ⇌ a 3R-hydroxy cis Δ5-dodecenoyl-[acp] + NADP(+) | intracellular | 1.1.1.100 | MetaCyc_GHXG_3336_MONOMER | -
MNXR24131_i | a trans-Δ3-cis-Δ5-dodecenoyl-[acp] + H2O ⇌ a 3R-hydroxy cis Δ5-dodecenoyl-[acp] | intracellular | 4.2.1.59 | - | -
MNXR62733_i | H(+) + NADPH + 3-oxo-eicosatrienoyl-CoA ⇌ NADP(+) + 3-hydroxy-eicosatrienoyl-CoA | intracellular | 1.1.1.100 | MetaCyc_GHXG_3336_MONOMER | -
MNXR23861_i | H(+) + NADPH + an acetoacetyl-[acp] ⇌ NADP(+) + a (R)-3-hydroxybutanoyl-[acp] | intracellular | 1.1.1.100 | MetaCyc_GHXG_3336_MONOMER | -
MNXR20006_i | H2O + a crotonyl-[acp] ⇌ a (R)-3-hydroxybutanoyl-[acp] | intracellular | 4.2.1.59 | - | -
MNXR62989_i | H(+) + NADPH + 3-oxo-docosapentaenoyl-CoA ⇌ NADP(+) + 3-hydroxy-docosapentaenoyl-CoA | intracellular | 1.1.1.100 | MetaCyc_GHXG_3336_MONOMER | -
2-dehydro-D-gluconate:NADP+ 2-oxidoreductase | H(+) + NADPH + 2,5-didehydro-D-gluconate ⇌ NADP(+) + 2-dehydro-D-gluconate | intracellular | 1.1.1.274 | MetaCyc_GHXG_673_MONOMER | -
D-Gluconate:acceptor 2-oxidoreductase | AH2 + 2-dehydro-D-gluconate ⇌ D-gluconate + an oxidized electron acceptor | intracellular | 1.1.99.3 | MetaCyc_GHXG_2235_MONOMER or MetaCyc_GHXG_2236_MONOMER or MetaCyc_GHXG_2237_MONOMER | -
succinate:acceptor oxidoreductase | AH2 + fumarate(2-) ⇌ succinate(2-) + an oxidized electron acceptor | intracellular | 1.3.99.1 | Kvar_2810 or Kvar_3640 or Kvar_3641 or Kvar_3642 or Kvar_3643 or Kvar_4698 or Kvar_4699 or Kvar_4700 or Kvar_4701 or MetaCyc_GHXG_4061_MONOMER or MetaCyc_GHXG_4063_MONOMER or MetaCyc_GHXG_4785_MONOMER or MetaCyc_GHXG_4786_MONOMER or MetaCyc_GHXG_3697_MONOMER or MetaCyc_GHXG_4784_MONOMER | -
NADH:acceptor oxidoreductase | H(+) + NADH(2-) + an oxidized electron acceptor ⇌ AH2 + NAD(+) | intracellular | 1.6.99.3, 1.6.99.5 | MetaCyc_GHXG_1410_MONOMER or MetaCyc_GHXG_1411_MONOMER or MetaCyc_GHXG_1413_MONOMER or MetaCyc_GHXG_1415_MONOMER or MetaCyc_GHXG_1409_MONOMER or MetaCyc_GHXG_1412_MONOMER or MetaCyc_GHXG_1414_MONOMER or MetaCyc_GHXG_1416_MONOMER | -
MNXR57578_i | 2 H(+) + 2-iminoacetate + 5'-deoxyadenosine + L-methionine zwitterion + 4-methylphenol + an oxidized electron acceptor ⇌ S-adenosyl-L-methionine + AH2 + L-tyrosine zwitterion | intracellular | 4.1.99.19 | MetaCyc_GHXG_4960_MONOMER | -
MNXR63425_i | 4 H(+) + 2 4-hydroxy-1-pyrroline-2-carboxylate + AH2 ⇌ 2 cis-4-hydroxy-D-proline zwitterion + an oxidized electron acceptor | intracellular | 1.5.1.- | - | -
MNXR62003_i | AH2 + 3'-ketolactose ⇌ an oxidized electron acceptor + alpha-lactose | intracellular | 1.1.99.13 | - | -
MNXR62000_i | pyruvate + AH2 ⇌ (S)-lactate + an oxidized electron acceptor | intracellular | - | MetaCyc_GHXG_2229_MONOMER or MetaCyc_GHXG_2749_MONOMER or MetaCyc_GHXG_4530_MONOMER | -
MNXR62055_i | H2O + 3-demethylubiquinol-8 + an oxidized electron acceptor ⇌ 5-methoxy-2-methyl-3-octaprenylhydroquinone + AH2 + dioxygen | intracellular | 1.14.-.- | MetaCyc_GHXG_3743_MONOMER | -
MNXR36762_i | H(+) + 5-methoxy-2-methyl-3-octaprenylhydroquinone + S-adenosyl-L-homocysteine ⇌ S-adenosyl-L-methionine + 6-methoxy-2-octaprenylhydroquinone | intracellular | 2.1.1.201 | MetaCyc_GHXG_5001_MONOMER | -
MNXR36761_i | H2O + NADP(+) + 6-methoxy-2-octaprenylhydroquinone ⇌ H(+) + 2-methoxy-6-(all-trans-octaprenyl)phenol + dioxygen + NADPH | intracellular | 1.14.13.- | MetaCyc_GHXG_737_MONOMER | -
MNXR22261_i | H(+) + 2-iminoacetate + hydrogen peroxide ⇌ glycine + dioxygen | intracellular | 1.4.3.19 | - | -
MNXR23967_i | H2O + ammoniodiacetate ⇌ 2 H(+) + glycine + glyoxylate | intracellular | - | - | -
MNXR3074_i | D-threo-isocitrate(3-) ⇌ succinate(2-) + glyoxylate | intracellular | 4.1.3.1 | MetaCyc_GHXG_4935_MONOMER | -
MNXR22522_i | 2 H2O + acetyl-CoA(4-) ⇌ 5 H(+) + CoA + glyoxylate | intracellular | - | - | -
nitrilotriacetate,FMNH2:oxygen oxidoreductase (glyoxylate-forming) | H2O + ammoniodiacetate + flavin mononucleotide + glyoxylate ⇌ FMNH2 + dioxygen + nitrilotriacetate | intracellular | 1.14.14.10 | MetaCyc_GHXG_1710_MONOMER | -
MNXR55404_i | H(+) + H2O + glycolaldehyde + flavin mononucleotide + HSO(3)(-) ⇌ 2-hydroxyethane-1-sulfonate + FMNH2 + dioxygen | intracellular | 1.14.14.5 | MetaCyc_GHXG_922_MONOMER or MetaCyc_GHXG_2208_MONOMER or MetaCyc_GHXG_2255_MONOMER or MetaCyc_GHXG_3464_MONOMER | -
MNXR55407_i | H(+) + butanal + H2O + flavin mononucleotide + HSO(3)(-) ⇌ FMNH2 + dioxygen + butane-1-sulfonate | intracellular | 1.14.14.5 | - | -
MNXR23444_i | H(+) + NADH(2-) + FMNH2 + dioxygen ⇌ 5,6-dimethylbenzimidazole + D-erythrose 4-phosphate(2-) + unknown + NAD(+) | intracellular | 1.14.99.40 | - | -
MNXR24134_i | selenophosphate + tRNA containing 5-methylaminomethyl-2-thiouridylate ⇌ tRNA containing 5-methylaminomethyl-2-selenouridine + unknown | intracellular | - | MetaCyc_GHXG_3970_MONOMER | -
L-Histidinol:NAD+ oxidoreductase | 3 H(+) + 2 NADH(2-) + L-histidine zwitterion ⇌ L-histidinol(1+) + H2O + 2 NAD(+) | intracellular | 1.1.1.23 | Kvar_1579 or MetaCyc_GHXG_1613_MONOMER | -
MNXR63912_i | H(+) + NADH(2-) + L-glutamine residue ⇌ an ubiquinol + NAD(+) | intracellular | 1.6.5.3, 1.6.5.9 | MetaCyc_GHXG_1408_MONOMER or MetaCyc_GHXG_1410_MONOMER | -
MNXR63940_i | nitrite + H2O + L-glutamine residue ⇌ an ubiquinol + nitrate | intracellular | 1.7.99.4 | MetaCyc_GHXG_2012_MONOMER or MetaCyc_GHXG_2013_MONOMER or MetaCyc_GHXG_2014_MONOMER or MetaCyc_GHXG_2015_MONOMER or MetaCyc_GHXG_2485_MONOMER or MetaCyc_GHXG_2525_MONOMER or MetaCyc_GHXG_5142_MONOMER | -
MNXR63948_i | (S)-dihydroorotate + L-glutamine residue ⇌ an ubiquinol + orotate | intracellular | 1.3.5.2, 1.3.99.11 | MetaCyc_GHXG_3461_MONOMER | -
MNXR63907_i | 8 H(+) + 2 H2O + 2 L-glutamine residue ⇌ 8 H(+) + 2 an ubiquinol + dioxygen | intracellular | 1.10.3.10 | MetaCyc_GHXG_4053_MONOMER or MetaCyc_GHXG_4055_MONOMER or MetaCyc_GHXG_4056_MONOMER | -
MNXR63906_i | 4 H(+) + 2 H2O + 2 L-glutamine residue ⇌ 4 H(+) + 2 an ubiquinol + dioxygen | intracellular | 1.10.3.- | MetaCyc_GHXG_2420_MONOMER or MetaCyc_GHXG_2421_MONOMER or MetaCyc_GHXG_3253_MONOMER or MetaCyc_GHXG_3254_MONOMER or MetaCyc_GHXG_3690_MONOMER or MetaCyc_GHXG_3691_MONOMER or MetaCyc_GHXG_4053_MONOMER | -
MNXR62587_i | 5 H(+) + 2 H2O + 2 L-glutamine residue ⇌ 5 H(+) + 2 an ubiquinol + dioxygen | intracellular | 1.10.3.10, 1.10.3.11 | MetaCyc_GHXG_2420_MONOMER or MetaCyc_GHXG_2421_MONOMER or MetaCyc_GHXG_3253_MONOMER or MetaCyc_GHXG_3254_MONOMER or MetaCyc_GHXG_3690_MONOMER or MetaCyc_GHXG_3691_MONOMER or MetaCyc_GHXG_4053_MONOMER | -
MNXR21696_i | H(+) + an ubiquinol + S-adenosyl-L-homocysteine ⇌ S-adenosyl-L-methionine + a demethylated ubiquinol | intracellular | 2.1.1.64 | MetaCyc_GHXG_1445_MONOMER | -
S-adenosyl-L-methionine:tRNA 5-methylaminomethyl-2-thiouridine methyltransferase | H(+) + S-adenosyl-L-homocysteine + tRNA containing 5-methylaminomethyl-2-thiouridylate ⇌ S-adenosyl-L-methionine + a tRNA containing 5-aminomethyl-2-thiouridine | intracellular | 2.1.1.61 | MetaCyc_GHXG_3285_MONOMER | -
MNXR20781_i | S-adenosyl-L-methionine + an inactive ribonucleoside triphosphate reductase ⇌ an active ribonucleoside triphosphate reductase + 5'-deoxyadenosine + L-methionine zwitterion | intracellular | 1.97.1.- | MetaCyc_GHXG_4688_MONOMER | -
MNXR63990_i | 2 5'-deoxyadenosine + 2 L-methionine zwitterion + a [lipoyl-carrier protein] N6-lipoyl-L-lysine ⇌ 2 S-adenosyl-L-methionine + a [lipoyl-carrier protein] N6-octanoyl-L-lysine + 2 hydrogen sulfide | intracellular | 2.8.1.8 | MetaCyc_GHXG_3770_MONOMER | -
MNXR63989_i | an octanoyl-[acp] + lipoylprotein ⇌ a [lipoyl-carrier protein] N6-octanoyl-L-lysine + holo-[acyl-carrier protein] | intracellular | 2.3.1.181 | MetaCyc_GHXG_3768_MONOMER | -
MNXR62756_i | a [glycine-cleavage complex H protein] N6-octanoyl-L-lysine + lipoylprotein ⇌ a [lipoyl-carrier protein] N6-octanoyl-L-lysine + glycine cleavage system lipoyl carrier | intracellular | 2.3.1.- | - | -
MNXR63877_i | ATP + octanoate + lipoylprotein ⇌ diphosphate(3-) + AMP + a [lipoyl-carrier protein] N6-octanoyl-L-lysine | intracellular | - | - | -
GTP:GTP guanylyltransferase | 2 diphosphate(3-) + c-di-GMP(2-) ⇌ 2 GTP | intracellular | 2.7.7.65 | MetaCyc_GHXG_223_MONOMER or MetaCyc_GHXG_445_MONOMER or MetaCyc_GHXG_1163_MONOMER or MetaCyc_GHXG_1252_MONOMER or MetaCyc_GHXG_1337_MONOMER or MetaCyc_GHXG_1657_MONOMER or MetaCyc_GHXG_1722_MONOMER or MetaCyc_GHXG_2175_MONOMER or MetaCyc_GHXG_2370_MONOMER or MetaCyc_GHXG_2743_MONOMER or MetaCyc_GHXG_2838_MONOMER or MetaCyc_GHXG_3241_MONOMER or MetaCyc_GHXG_3426_MONOMER or MetaCyc_GHXG_3527_MONOMER or MetaCyc_GHXG_4502_MONOMER or MetaCyc_GHXG_4605_MONOMER or MetaCyc_GHXG_4961_MONOMER | -
MNXR63715_i | 4-hydroxybenzoate + all-trans-Heptaprenyl diphosphate ⇌ diphosphate(3-) + 3-heptaprenyl-4-hydroxybenzoate | intracellular | 2.5.1.39 | MetaCyc_GHXG_4905_MONOMER | -
MNXR20434_i | ATP + a glutamine synthase ⇌ diphosphate(3-) + adenylyl-glutamine synthase | intracellular | 2.7.7.42 | MetaCyc_GHXG_648_MONOMER | -
MNXR56197_i | H(+) + diphosphate(3-) + 3-decaprenyl-4-hydroxybenzoate ⇌ 4-hydroxybenzoate + all-trans-decaprenyl diphosphate | intracellular | 2.5.1.39 | MetaCyc_GHXG_4905_MONOMER | -
MNXR21421_i | 4-hydroxybenzoate + a polyisoprenyl diphosphate ⇌ diphosphate(3-) + a 4-hydroxy-3-polyprenylbenzoate | intracellular | 2.5.1.39 | MetaCyc_GHXG_4905_MONOMER | -
Deoxynucleoside triphosphate:DNA deoxynucleotidyltransferase | 2'-deoxyribonucleoside triphosphate + DNA ⇌ diphosphate(3-) + DNA | intracellular | 2.7.7.31, 2.7.7.49, 2.7.7.7 | MetaCyc_GHXG_1792_MONOMER or MetaCyc_GHXG_1798_MONOMER or MetaCyc_GHXG_4258_MONOMER or MetaCyc_GHXG_6_MONOMER or MetaCyc_GHXG_1866_MONOMER or MetaCyc_GHXG_3213_MONOMER or MetaCyc_GHXG_3330_MONOMER or MetaCyc_GHXG_3758_MONOMER or MetaCyc_GHXG_3994_MONOMER or MetaCyc_GHXG_4207_MONOMER or MetaCyc_GHXG_4225_MONOMER or MetaCyc_GHXG_4398_MONOMER or MetaCyc_GHXG_4496_MONOMER or MetaCyc_GHXG_4672_MONOMER or MetaCyc_GHXG_5161_MONOMER | -
MNXR36846_i | DNA ⇌ DNA + a nucleoside monophosphate | intracellular | 3.1.11.2 | MetaCyc_GHXG_3141_MONOMER | -
MNXR61634_i | H2O + DNA ⇌ DNA + a nucleoside monophosphate | intracellular | 3.1.11.1 | MetaCyc_GHXG_1642_MONOMER | -
MNXR37944_i | a tRNA precursor with a 5' extension and a long 3' trailer ⇌ a tRNA precursor with a 5' extension + a nucleoside monophosphate | intracellular | 3.1.13.1 | MetaCyc_GHXG_3078_MONOMER or MetaCyc_GHXG_4758_MONOMER | -
MNXR37999_i | ribonucleoside diphosphate + a tRNA precursor with a 5' extension ⇌ a tRNA precursor with a 5' extension and a short 3' extension + phosphate | intracellular | 2.7.7.56 | MetaCyc_GHXG_116_MONOMER | -
MNXR37998_i | a tRNA precursor with a 5' extension and a long 3' trailer ⇌ a tRNA precursor with a 5' extension and a short 3' extension + a nucleoside monophosphate | intracellular | 3.1.13.1 | MetaCyc_GHXG_229_MONOMER or MetaCyc_GHXG_2359_MONOMER or MetaCyc_GHXG_3078_MONOMER or MetaCyc_GHXG_4758_MONOMER | -
MNXR38001_i | a tRNA precursor with a 5' extension and a short 3' extension ⇌ a tRNA precursor with a 5' extension + a nucleoside monophosphate | intracellular | 3.1.13.5 | MetaCyc_GHXG_1911_MONOMER | -
MNXR24308_i | a tRNA precursor with a 5' extension ⇌ a single-stranded RNA + an uncharged tRNA | intracellular | 3.1.26.5 | MetaCyc_GHXG_229_MONOMER or MetaCyc_GHXG_2359_MONOMER | -
MNXR61664_i | messenger RNA ⇌ 2 a single-stranded RNA | intracellular | 3.1.26.-, 3.1.27.6 | MetaCyc_GHXG_3777_MONOMER | -
MNXR24326_i | 23S rRNA ⇌ 2 a single-stranded RNA | intracellular | 3.1.27.6 | MetaCyc_GHXG_3777_MONOMER | -
MNXR63952_i | rRNA ⇌ 2 a single-stranded RNA | intracellular | 3.1.27.6 | MetaCyc_GHXG_3777_MONOMER | -
MNXR19661_i | RNase E degradation substrate mRNA ⇌ a single-stranded RNA | intracellular | 3.1.26.12 | MetaCyc_GHXG_229_MONOMER or MetaCyc_GHXG_2359_MONOMER | -
MNXR24321_i | RNase E mRNA processing substrate ⇌ RNase E processing product mRNA + a single-stranded RNA | intracellular | 3.1.26.12 | MetaCyc_GHXG_229_MONOMER or MetaCyc_GHXG_2359_MONOMER | -
MNXR19665_i | a tRNA precursor with a 5' extension and a short 3' extension ⇌ a single-stranded RNA + a tRNA precursor with a short 3' extension | intracellular | 3.1.26.5 | MetaCyc_GHXG_229_MONOMER or MetaCyc_GHXG_2359_MONOMER | -
MNXR24322_i | 5S rRNA + 2 a single-stranded RNA ⇌ 9S rRNA | intracellular | 3.1.26.12 | MetaCyc_GHXG_229_MONOMER or MetaCyc_GHXG_2359_MONOMER | -
MNXR24323_i | RNase G degradation substrate mRNA ⇌ 2 a single-stranded RNA | intracellular | 3.1.26.12 | MetaCyc_GHXG_229_MONOMER or MetaCyc_GHXG_2359_MONOMER | -
MNXR19663_i | RNase III mRNA processing substrate ⇌ RNase III processing product mRNA + 2 a single-stranded RNA | intracellular | 3.1.26.3 | MetaCyc_GHXG_229_MONOMER or MetaCyc_GHXG_2359_MONOMER or MetaCyc_GHXG_1197_MONOMER | -
MNXR38000_i | ribonucleoside diphosphate + an uncharged tRNA ⇌ a tRNA precursor with a short 3' extension + phosphate | intracellular | 2.7.7.56 | MetaCyc_GHXG_116_MONOMER | -
MNXR38002_i | a tRNA precursor with a short 3' extension ⇌ an uncharged tRNA + a nucleoside monophosphate | intracellular | 3.1.13.5 | MetaCyc_GHXG_1911_MONOMER | -
MNXR38004_i | a nucleoside monophosphate ⇌ mutated tRNA | intracellular | 3.1.13.1 | MetaCyc_GHXG_3078_MONOMER or MetaCyc_GHXG_4758_MONOMER | -
MNXR36848_i | a nucleoside monophosphate ⇌ RNase II degradation substrate mRNA | intracellular | 3.1.13.1 | MetaCyc_GHXG_229_MONOMER or MetaCyc_GHXG_2359_MONOMER or MetaCyc_GHXG_3078_MONOMER or MetaCyc_GHXG_4758_MONOMER | -
MNXR61640_i | a nucleoside monophosphate + polynucleotide ⇌ a tRNA precursor | intracellular | 3.1.13.5 | MetaCyc_GHXG_1911_MONOMER | -
MNXR61653_i | H2O + a tRNA precursor ⇌ mature tRNA + a single-stranded oligoribonucleotide | intracellular | 3.1.26.11 | MetaCyc_GHXG_1421_MONOMER | -
5'-ribonucleotide phosphohydrolase | H2O + a nucleoside monophosphate ⇌ ribonucleoside + phosphate | intracellular | 3.1.3.31, 3.1.3.5 | MetaCyc_GHXG_1405_MONOMER | -
MNXR36946_i | H2O + ribonucleoside triphosphate ⇌ H(+) + diphosphate(3-) + a nucleoside monophosphate | intracellular | 3.6.1.19 | MetaCyc_GHXG_704_MONOMER | -
MNXR61637_i | H2O + single-stranded DNA ⇌ a single-stranded oligodeoxyribonucleotide + a nucleoside monophosphate | intracellular | 3.1.11.6 | MetaCyc_GHXG_4073_MONOMER or MetaCyc_GHXG_1246_MONOMER | -
MNXR61655_i | H2O + a RNA-DNA hybrid ⇌ DNA + a nucleoside monophosphate | intracellular | 3.1.26.4 | MetaCyc_GHXG_4226_MONOMER or MetaCyc_GHXG_4259_MONOMER | -
MNXR36856_i | ATP + DNA ⇌ ADP + a double stranded DNA with 5'-terminal phosphate + phosphate | intracellular | 3.1.21.3 | MetaCyc_GHXG_4583_MONOMER | -
MNXR36914_i | DNA + 2,6-diamino-5-formamido-4-hydroxypyrimidine ⇌ a DNA containing ring-opened 7-methylguanine + H2O | intracellular | 3.2.2.23 | MetaCyc_GHXG_125_MONOMER | -
MNXR61738_i | DNA + an alkylated nucleobase ⇌ an alkylated DNA + H2O | intracellular | 3.2.2.21 | MetaCyc_GHXG_1577_MONOMER | -
MNXR61647_i | H2O + DNA ⇌ a 5'-phospho terminated DNA + a 3'-hydroxy terminated DNA | intracellular | 3.1.21.7 | MetaCyc_GHXG_4951_MONOMER | -
MNXR61938_i | DNA + NAD(+) + (deoxynucleotides)(m) ⇌ AMP + beta-nicotinamide D-ribonucleotide + (deoxynucleotides)(m) | intracellular | 6.5.1.2 | MetaCyc_GHXG_106_MONOMER or MetaCyc_GHXG_1324_MONOMER | -
MNXR20784_i | H(+) + canavaninosuccinate + diphosphate(3-) + AMP ⇌ O-ureidohomoserine + ATP + L-aspartate(1-) | intracellular | 6.3.4.5 | MetaCyc_GHXG_525_MONOMER | -
MNXR23556_i | carbamoyl phosphate(2-) + L-canaline ⇌ O-ureidohomoserine + phosphate | intracellular | 2.1.3.- | MetaCyc_GHXG_4677_MONOMER | -
MNXR55084_i | H(+) + succinate(2-) + Iminoaspartate ⇌ L-aspartate(1-) + fumarate(2-) | intracellular | 1.4.3.-, 1.4.3.16 | MetaCyc_GHXG_1190_MONOMER | -
MNXR52112_i | succinate(2-) + a menaquinone ⇌ a menaquinol + fumarate(2-) | intracellular | 1.3.5.4 | MetaCyc_GHXG_4061_MONOMER or MetaCyc_GHXG_4063_MONOMER or MetaCyc_GHXG_4783_MONOMER or MetaCyc_GHXG_4785_MONOMER or MetaCyc_GHXG_4786_MONOMER | -
MNXR52433_i | H2O + trimethylamine + a menaquinone ⇌ H(+) + a menaquinol + trimethylamine N-oxide | intracellular | 1.7.2.3 | MetaCyc_GHXG_3789_MONOMER | -
MNXR52452_i | a menaquinol + oxaloacetate ⇌ a menaquinone + (S)-malate | intracellular | 1.1.5.4 | MetaCyc_GHXG_1457_MONOMER or MetaCyc_GHXG_2852_MONOMER | -
MNXR63934_i | protoporphyrinogen(2-) + 3 a menaquinone ⇌ 3 a menaquinol + Protoporphyrin | intracellular | 1.3.5.3 | - | -
MNXR52426_i | 2 H(+) + nitrite + H2O + a menaquinone ⇌ 2 H(+) + nitrate + a menaquinol | intracellular | 1.7.5.1 | MetaCyc_GHXG_2012_MONOMER or MetaCyc_GHXG_2013_MONOMER | -
MNXR52032_i | H2O + dimethyl sulfide + a menaquinone ⇌ a menaquinol + dimethyl sulfoxide | intracellular | 1.8.5.3 | MetaCyc_GHXG_2825_MONOMER or MetaCyc_GHXG_2826_MONOMER or MetaCyc_GHXG_3498_MONOMER or MetaCyc_GHXG_3499_MONOMER | -
MNXR23982_i | H2O + dimethyl sulfide + NAD(+) ⇌ H(+) + NADH(2-) + dimethyl sulfoxide | intracellular | - | MetaCyc_GHXG_2826_MONOMER or MetaCyc_GHXG_3498_MONOMER | -
FADH2:NAD+ oxidoreductase | 2 H(+) + NADH(2-) + FAD ⇌ H(+) + FADH2 + NAD(+) | intracellular | 1.5.1.37, 1.5.1.45 | MetaCyc_GHXG_4550_MONOMER | -
R04049 | H(+) + NADH(2-) + 3-dehydro-2-deoxy-D-gluconate ⇌ 2-deoxy-D-gluconate + NAD(+) | intracellular | 1.1.1.125 | MetaCyc_GHXG_819_MONOMER or MetaCyc_GHXG_3121_MONOMER | -
MNXR26379_i | 2 H(+) + NADH(2-) + urate ⇌ 9H-xanthine + H2O + NAD(+) | intracellular | 1.17.1.4 | - | -
RXN-13909 | q-10-formyldihydrofolate: C20H19N7O7 + NADH(2-) + H(+) ⇌ 10-formyltetrahydrofolate(2-) + NAD(+) | intracellular | - | MetaCyc_GHXG_3886_MONOMER | -
MNXR62026_i | (6S)-5,6,7,8-tetrahydrofolate + N-formylmethionyl-tRNA(fMet) ⇌ 10-formyltetrahydrofolate(2-) + L-methionyl-tRNA(fMet) | intracellular | 2.1.2.9 | MetaCyc_GHXG_417_MONOMER | -
MNXR61460_i | H(+) + NADH(2-) + bicarbonate + propanoyl-CoA ⇌ CoA + H2O + 2-methyl-3-oxopropanoate + NAD(+) | intracellular | 1.2.1.27 | MetaCyc_GHXG_4666_MONOMER | -
MNXR62331_i | H(+) + NADH(2-) + bicarbonate + propanoyl-CoA ⇌ CoA + H2O + NAD(+) + (S)-methylmalonate semialdehyde | intracellular | 1.2.1.27 | - | -
RXN-14056 | (R)-methylmalonate-semialdehyde ⇌ (S)-methylmalonate semialdehyde | intracellular | - | - | -
fluoroacetaldehyde:NAD+ oxidoreductase | H2O + fluoroacetaldehyde + NAD(+) ⇌ 2 H(+) + NADH(2-) + fluoroacetate | intracellular | 1.2.1.69 | - | -
MNXR22552_i | NADH(2-) + CO(2) + D-ribulose 5-phosphate(2-) ⇌ 6-phosphonatooxy-D-gluconate + NAD(+) | intracellular | 1.1.1.- | - | -
mannitol:NAD+ 1-oxidoreductase | H(+) + NADH(2-) + D-mannopyranose ⇌ D-mannitol + NAD(+) | intracellular | 1.1.1.255 | MetaCyc_GHXG_158_MONOMER or MetaCyc_GHXG_1489_MONOMER or MetaCyc_GHXG_1554_MONOMER or MetaCyc_GHXG_2741_MONOMER or MetaCyc_GHXG_2817_MONOMER or MetaCyc_GHXG_4524_MONOMER | -
MNXR20535_i | H(+) + NADH(2-) + keto-D-fructose ⇌ D-mannitol + NAD(+) | intracellular | 1.1.1.67 | MetaCyc_GHXG_158_MONOMER or MetaCyc_GHXG_1489_MONOMER or MetaCyc_GHXG_1554_MONOMER or MetaCyc_GHXG_2741_MONOMER or MetaCyc_GHXG_2817_MONOMER or MetaCyc_GHXG_4524_MONOMER | -
MNXR63156_i | H(+) + NADH(2-) + isobutyryl-CoA ⇌ CoA + isobutyraldehyde + NAD(+) | intracellular | 1.2.1.10 | MetaCyc_GHXG_2201_MONOMER | -
MNXR23934_i | H(+) + NADH(2-) + a trans-octadec-2-enoyl-[acp] ⇌ a stearoyl-[acp] + NAD(+) | intracellular | 1.3.1.9 | - | -
MNXR63775_i | H2O + a stearoyl-[acp] ⇌ H(+) + stearate + holo-[acyl-carrier protein] | intracellular | 3.1.2.14 | - | -
MNXR38007_i | 1-palmitoyl-sn-glycerol 3-phosphate + a palmitoyl-[acp] ⇌ dipalmitoyl phosphatidate + holo-[acyl-carrier protein] | intracellular | 2.3.1.51 | MetaCyc_GHXG_670_MONOMER | -
MNXR63931_i | a 1,2-diacylglycerol-3-phosphate + holo-[acyl-carrier protein] ⇌ 1-acyl-sn-glycerol 3-phosphate + a 2,3,4-saturated fatty acyl-[acp] | intracellular | 2.3.1.51 | MetaCyc_GHXG_670_MONOMER | -
acyl-ACP:1-acyl-sn-glycerol-3-phosphate 2-O-acyltransferase | a 1,2-diacylglycerol-3-phosphate + holo-[acyl-carrier protein] ⇌ 1-acyl-sn-glycerol 3-phosphate + acyl-[acyl-carrier protein] | intracellular | 2.3.1.51 | MetaCyc_GHXG_670_MONOMER | -
acyl-ACP:sn-glycerol-3-phosphate 1-O-acyltransferase | sn-glycerol 3-phosphate(2-) + acyl-[acyl-carrier protein] ⇌ 1-acyl-sn-glycerol 3-phosphate + holo-[acyl-carrier protein] | intracellular | 2.3.1.15 | MetaCyc_GHXG_4904_MONOMER | -
MNXR62757_i | holo-[acyl-carrier protein] + a [glycine-cleavage complex H protein] N6-octanoyl-L-lysine ⇌ an octanoyl-[acp] + glycine cleavage system lipoyl carrier | intracellular | 2.3.1.181 | MetaCyc_GHXG_3768_MONOMER | -
MNXR23950_i | H(+) + NADH(2-) + a trans oct-2-enoyl-[acp] ⇌ an octanoyl-[acp] + NAD(+) | intracellular | 1.3.1.9 | - | -
MNXR37882_i | CO(2) + a 3-oxo-decanoyl-[acp] + holo-[acyl-carrier protein] ⇌ an octanoyl-[acp] + a malonyl-[acp] | intracellular | 2.3.1.41 | MetaCyc_GHXG_3338_MONOMER | -
MNXR63794_i | H(+) + an octanoyl-[acp] + malonyl-CoA ⇌ CoA + CO(2) + a 3-oxo-decanoyl-[acp] | intracellular | 2.3.1.41 | MetaCyc_GHXG_1369_MONOMER or MetaCyc_GHXG_3338_MONOMER | -
MNXR23871_i | H(+) + NADPH + a 3-oxo-decanoyl-[acp] ⇌ NADP(+) + an (R)-3-hydroxydecanoyl-[acp] | intracellular | 1.1.1.100 | MetaCyc_GHXG_3336_MONOMER | -
MNXR20342_i | H2O + a trans-Δ2-decenoyl-[acp] ⇌ an (R)-3-hydroxydecanoyl-[acp] | intracellular | 4.2.1.59 | - | -
MNXR24265_i | 3 H(+) + methyl-1,4-benzoquinone + NADPH ⇌ methyl-1,4-benzoquinol + NADP(+) | intracellular | 1.6.5.- | MetaCyc_GHXG_3152_MONOMER | -
5,6,7,8-tetrahydropteridine:NADP+ oxidoreductase | H(+) + 6,7-dihydropteridine + NADPH ⇌ 5,6,7,8-tetrahydropteridine + NADP(+) | intracellular | 1.5.1.34 | MetaCyc_GHXG_3886_MONOMER | -
NADPH2:quinone oxidoreductase | a quinone + NADPH ⇌ NADP(+) + semiquinone | intracellular | 1.6.5.5 | MetaCyc_GHXG_1457_MONOMER or MetaCyc_GHXG_1684_MONOMER or MetaCyc_GHXG_2852_MONOMER | -
RXN-14023 | glycolaldehyde + H(+) + NADPH ⇌ ethylene glycol + NADP(+) | intracellular | - | MetaCyc_GHXG_868_MONOMER or MetaCyc_GHXG_1292_MONOMER or MetaCyc_GHXG_2434_MONOMER or MetaCyc_GHXG_2746_MONOMER or MetaCyc_GHXG_3410_MONOMER or MetaCyc_GHXG_3901_MONOMER or MetaCyc_GHXG_4532_MONOMER or MetaCyc_GHXG_4561_MONOMER | -
MNXR3146_i | H(+) + (S)-2-hydroxy-2-ethyl-3-oxobutanoate + NADPH ⇌ (2R,3R)-2,3-dihydroxy-3-methylpentanoate + NADP(+) | intracellular | 1.1.1.86 | MetaCyc_GHXG_5057_MONOMER | -
MNXR27149_i | H(+) + 3-keto-beta-D-galactose + NADPH ⇌ beta-D-galactose + NADP(+) | intracellular | 1.1.1.- | - | -
MNXR8754_i | beta-D-galactose ⇌ alpha-D-galactose | intracellular | 5.1.3.3, 5.1.3.- | MetaCyc_GHXG_3165_MONOMER or MetaCyc_GHXG_3667_MONOMER | -
MNXR20373_i | H(+) + alpha-D-galactose 1-phosphate(2-) + ADP ⇌ ATP + alpha-D-galactose | intracellular | 2.7.1.6 | MetaCyc_GHXG_3666_MONOMER | -
MNXR22116_i | H2O + XXLG xyloglucan oligosaccharide ⇌ beta-D-galactose + XXXG xyloglucan oligosaccharide | intracellular | 3.2.1.23 | MetaCyc_GHXG_4015_MONOMER or MetaCyc_GHXG_4725_MONOMER | -
MNXR61701_i | H2O + a beta-D-galactoside ⇌ beta-D-galactose + a non galactosylated galactose acceptor | intracellular | 3.2.1.23 | MetaCyc_GHXG_4015_MONOMER or MetaCyc_GHXG_4725_MONOMER | -
MNXR61892_i | H2O + alpha-lactose ⇌ beta-D-glucose + beta-D-galactose | intracellular | 3.2.1.108, 3.2.1.23 | MetaCyc_GHXG_4015_MONOMER or MetaCyc_GHXG_4725_MONOMER | -
MNXR24841_i | H2O + alpha,alpha-trehalose 6-phosphate(2-) ⇌ beta-D-glucose + beta-D-glucose 6-phosphate(2-) | intracellular | 3.2.1.93 | MetaCyc_GHXG_4686_MONOMER | -
MNXR39730_i | beta-D-glucose + alpha-maltotetraose ⇌ alpha-maltotriose + beta-maltose | intracellular | 2.4.1.25 | MetaCyc_GHXG_316_MONOMER | -
MNXR62566_i | linear maltodextrin + alpha-D-glucose ⇌ linear maltodextrin + beta-maltose | intracellular | 2.4.1.25 | MetaCyc_GHXG_316_MONOMER | -
MNXR63227_i | H2O + glycogen ⇌ linear maltodextrin | intracellular | 3.2.1.68 | MetaCyc_GHXG_304_MONOMER | -
MNXR61837_i | linear maltodextrin ⇌ a maltooligosyl-trehalose | intracellular | 5.4.99.15 | - | -
MNXR61690_i | alpha,alpha-trehalose + linear maltodextrin ⇌ a maltooligosyl-trehalose | intracellular | 3.2.1.141 | MetaCyc_GHXG_168_MONOMER or MetaCyc_GHXG_2513_MONOMER or MetaCyc_GHXG_4103_MONOMER | -
MNXR62565_i | starch + H2O ⇌ D-glucopyranose + linear maltodextrin + beta-maltose | intracellular | 3.2.1.- | MetaCyc_GHXG_168_MONOMER or MetaCyc_GHXG_2513_MONOMER or MetaCyc_GHXG_4103_MONOMER | -